Biotin metabolism in Centipeda artemidis F0399
Subsystem of 749551.3 (emmamglass/ProbioticsAndWomensHealth), a genome-scale metabolic model of Centipeda artemidis F0399. It holds 5 reactions and 5 genes.
The model file names no subsystems; reactions are grouped by the subsystem or pathway that their identifiers have in BiGG, VMH, KEGG or MetaCyc, so a group may be only a fragment of its pathway.
Identifiers like alr:DS731_08155 are KEGG genes, often of other species, which seem to stand in for this genome's matching genes.

- S-Adenosyl-L-methionine + Malonyl-CoA <-> Malonyl-CoA methyl ester + S-Adenosyl-homocysteine in the cytosol. S-Adenosyl-L-Methionine:Malonyl-Coa O-Methyltransferase (EC 2.1.1.197), encoded by alr:DS731_08155.
- BIOT + ATP -> Biotinyl-5-AMP + PPi in the cytosol. Biotin:CoA ligase (AMP-forming) (EC 6.2.1.11, 6.3.4.10, 6.3.4.11), encoded by wci:WS105_0555 or selt:BCS37_04190.
- Apo-[carboxylase] + Biotinyl-5-AMP <-> Holo-[carboxylase] + AMP + 2 H+ in the cytosol. Biotinyl-5'-AMP:apo-[carboxylase] ligase (AMP-forming) (EC 6.3.4.10, 6.3.4.11, 6.3.4.15), encoded by wci:WS105_0555 or selt:BCS37_04190.
- 8-Amino-7-oxononanoate + S-Adenosyl-L-methionine <-> 7-8-Diaminononanoate + S-Adenosyl-4-methylthio-2-oxobutanoate in the cytosol. 7,8-diaminonanoate transaminase (EC 2.6.1.62), encoded by sele:ADJ74_03170.
- ATP + CO2 + 7-8-Diaminononanoate -> Dethiobiotin + ADP + Phosphate + 3 H+ in the cytosol. 7,8-Diaminononanoate:carbon-dioxide cyclo-ligase (EC 6.3.3.3), encoded by ssg:Selsp_0194.

Genes: alr:DS731_08155, wci:WS105_0555, selt:BCS37_04190, sele:ADJ74_03170, ssg:Selsp_0194